Staphylococcus_aureus_subsp._aureus_COL_SEED_model (yw595/SEED): Lactose and Galactose Uptake and Utilization
Organism: Staphylococcus aureus subsp. aureus COL
4 reactions and 5 genes.

- H2O + Lactose-6-phosphate ⇌ beta-D-Glucose + 6-Phospho-D-galactose in the cytosol. Lactose 6-phosphate 6-phosphogalactohydrolase (EC 3.2.1.85), encoded by peg.2208.
- D-Glucose ⇌ beta-D-Glucose in the cytosol. alpha-D-Glucose 1-epimerase (EC 5.1.3.3), encoded by peg.2393.
- 6-Phospho-D-galactose ⇌ D-Tagatose 6-phosphate in the cytosol. D-Galactose 6-phosphate ketol-isomerase (EC 5.3.1.26), encoded by peg.2213 and peg.2214.
- D-Tagatose 1,6-biphosphate ⇌ Glycerone-phosphate + Glyceraldehyde3-phosphate in the cytosol. D-Tagatose 1,6-bisphosphate triosephosphate lyase (EC 4.1.2.40), encoded by peg.2211.

Genes: peg.2208, peg.2213, peg.2214, peg.2393, peg.2211